Valine, leucine, and isoleucine metabolism in Mesorhizobium ciceri ca181
Subsystem of EMBL GEMs Mesorhizobium ciceri ca181, a genome-scale metabolic model of Mesorhizobium ciceri ca181. It holds 19 reactions and 20 genes.
The model file names no subsystems; reactions are grouped by the subsystem or pathway that their identifiers have in BiGG, VMH, KEGG or MetaCyc, so a group may be only a fragment of its pathway.

- H2O + (S)-3-Hydroxyisobutyryl-CoA -> CoA + H+ + 3-Hydroxy-2-methylpropanoate in the cytosol. 3-hydroxyisobutyryl-CoA hydrolase (EC 3.1.2.4), encoded by WP_029349617.1.
- NAD+ + 3-Hydroxy-2-methylpropanoate -> H+ + NADH + (S)-Methylmalonate semialdehyde in the cytosol. 3-hydroxyisobutyrate dehydrogenase (EC 1.1.1.35), encoded by WP_029351871.1.
- H+ + 2 Pyruvate -> (S)-2-Acetolactate + CO2 in the cytosol. Acetolactate synthase (EC 2.2.1.6), encoded by WP_029351349.1 and WP_084831385.1.
- (R)-2,3-Dihydroxy-3-methylbutanoate + NADP+ <-> (S)-2-Acetolactate + H+ + NADPH in the cytosol. Ketol-acid reductoisomerase (2,3-dihydroxy-3-methylbutanoate) (EC 1.1.1.86), encoded by WP_029352111.1.
- O2 + 2 Isobutyryl-CoA -> 2 H2O + 2 2-Methylprop-2-enoyl-CoA in the cytosol. Acyl CoA dehydrogenase  isobutyryl CoA (EC 1.3.99.2), encoded by WP_029351867.1.
- (R)-2,3-Dihydroxy-3-methylbutanoate -> 3-Methyl-2-oxobutanoate + H2O in the cytosol. Dihydroxy-acid dehydratase (2,3-dihydroxy-3-methylbutanoate) (EC 4.2.1.9), encoded by WP_029347773.1 or WP_029349446.1 or WP_029353186.1 or WP_029356374.1.
- 3-Methyl-2-oxobutanoate + Acetyl-CoA + H2O -> 3-Carboxy-3-hydroxy-4-methylpentanoate + CoA + H+ in the cytosol. 2-isopropylmalate synthase (EC 2.3.3.13), encoded by WP_029354439.1 or WP_051694970.1.
- 2-Isopropylmaleate + H2O <-> 3-Carboxy-3-hydroxy-4-methylpentanoate in the cytosol. 2-isopropylmalate hydratase (EC 4.2.1.33), encoded by WP_029349344.1 or (WP_029349344.1 and WP_029349489.1).
- 2-Oxoglutarate + L-Valine <-> 3-Methyl-2-oxobutanoate + L-Glutamate in the cytosol. Valine transaminase (EC 2.6.1.6), encoded by WP_029349987.1 or WP_029351513.1.
- 2-Oxoglutarate + L-Isoleucine <-> (S)-3-Methyl-2-oxopentanoate + L-Glutamate in the cytosol. Isoleucine transaminase (EC 2.6.1.42), encoded by WP_029349987.1 or WP_029351513.1.
- 2-Oxoglutarate + L-Leucine <-> 4-Methyl-2-oxopentanoate + L-Glutamate in the cytosol. Leucine transaminase (EC 2.6.1.67), encoded by WP_029351513.1.
- 4-Methyl-2-oxopentanoate + L-Glutamate -> 2-Oxoglutarate + L-Leucine in the cytosol. Leucine transaminase (irreversible) (EC 2.6.1.67), encoded by WP_029349987.1.
- 3-Carboxy-2-hydroxy-4-methylpentanoate + NAD+ -> 3-Carboxy-4-methyl-2-oxopentanoate + H+ + NADH in the cytosol. 3-isopropylmalate dehydrogenase (EC 1.1.1.85), encoded by WP_029349462.1.
- 3-Carboxy-4-methyl-2-oxopentanoate + H+ -> 4-Methyl-2-oxopentanoate + CO2 in the cytosol. 2-Oxo-4-methyl-3-carboxypentanoate decarboxylation (EC 1.1.1.85), spontaneous (no gene).
- 3-Carboxy-2-hydroxy-4-methylpentanoate <-> 2-Isopropylmaleate + H2O in the cytosol. 3-isopropylmalate dehydratase (EC 4.2.1.33), encoded by WP_029349344.1 or (WP_029349344.1 and WP_029349489.1).
- L-Threonine -> 2-Oxobutanoate + Ammonium in the cytosol. L-threonine deaminase (EC 4.3.1.19), encoded by WP_029347909.1 or WP_029348600.1 or WP_029353762.1.
- 2-Oxobutanoate + H+ + Pyruvate -> (S)-2-Aceto-2-hydroxybutanoate + CO2 in the cytosol. 2-aceto-2-hydroxybutanoate synthase (EC 2.2.1.6), encoded by WP_029351349.1 and WP_084831385.1.
- (S)-2-Aceto-2-hydroxybutanoate + H+ + NADPH <-> (R)-2,3-Dihydroxy-3-methylpentanoate + NADP+ in the cytosol. Ketol-acid reductoisomerase (2-Acetolactate) (EC 1.1.1.86), encoded by WP_029352111.1.
- (R)-2,3-Dihydroxy-3-methylpentanoate -> (S)-3-Methyl-2-oxopentanoate + H2O in the cytosol. Dihydroxy-acid dehydratase (2,3-dihydroxy-3-methylpentanoate) (EC 4.2.1.9), encoded by WP_029347773.1 or WP_029349446.1 or WP_029353186.1 or WP_029356374.1.